# Cardiolipin Biosynthesis CL(15:0/18:0/20:0/a-21:0) (SMP0662323)

Organism: Rattus norvegicus
Category: Metabolite Pathway / Metabolic
Propagated by homology from SMP0221807

## Description
Cardiolipin (CL) is an important component of the inner mitochondrial membrane where it constitutes about 20% of the total lipid composition. It is essential for the optimal function of numerous enzymes that are involved in mitochondrial energy metabolism (Wikipedia). Cardiolipin biosynthesis occurs mainly in the mitochondria, but there also exists an alternative synthesis route for CDP-diacylglycerol that takes place in the endoplasmic reticulum. This second route may supplement this pathway. All membrane-localized enzymes are coloured dark green in the image. First, dihydroxyacetone phosphate (or glycerone phosphate) from glycolysis is used by the cytosolic enzyme glycerol-3-phosphate dehydrogenase [NAD(+)] to synthesize sn-glycerol 3-phosphate. Second, the mitochondrial outer membrane enzyme glycerol-3-phosphate acyltransferase esterifies an acyl-group to the sn-1 position of sn-glycerol 3-phosphate to form 1-acyl-sn-glycerol 3-phosphate (lysophosphatidic acid or LPA). Third, the enzyme 1-acyl-sn-glycerol-3-phosphate acyltransferase converts LPA into phosphatidic acid (PA or 1,2-diacyl-sn-glycerol 3-phosphate) by esterifying an acyl-group to the sn-2 position of the glycerol backbone. PA is then transferred to the inner mitochondrial membrane to continue cardiolipin synthesis. Fourth, magnesium-dependent phosphatidate cytidylyltransferase catalyzes the conversion of PA into CDP-diacylglycerol. Fifth, CDP-diacylglycerol--glycerol-3-phosphate 3-phosphatidyltransferase synthesizes phosphatidylglycerophosphate (PGP). Sixth, phosphatidylglycerophosphatase and protein-tyrosine phosphatase dephosphorylates PGP to form phosphatidylglycerol (PG). Last, cardiolipin synthase catalyzes the synthesis of cardiolipin by transferring a phosphatidyl group from a second CDP-diacylglycerol to PG. It requires a divalent metal cation cofactor.

## References
PMID 15057822, PMID 22673903, PMID 15489334, PMID 15632090